Pathway: Oxidative phosphorylation - Thalassotalea sp. PS06
KEGG pathway thap00190
Organism: Thalassotalea sp. PS06 (Prokaryotes > Bacteria > other Gammaproteobacteria > Thalassotalea)
The steps and any description are KEGG's general ones. This genome's genes are matched to them by orthology.
Class: Metabolism > Energy metabolism

Reactions
- Succinate + Quinone => Fumarate + Hydroquinone. Quinone + Succinate <=> Hydroquinone + Fumarate (R02164, EC 1.3.5.1). Catalysed by succinate dehydrogenase flavoprotein subunit: sdhA (FNC98_09275); succinate dehydrogenase iron-sulfur subunit: FNC98_09270; succinate dehydrogenase cytochrome b subunit: sdhC (FNC98_09285); succinate dehydrogenase membrane anchor subunit: sdhD (FNC98_09280).
- Ubiquinone + NADH + H+ => Ubiquinol + NAD+. Ubiquinone + NADH + H+ + 4 H+ <=> Ubiquinol + NAD+ + 4 H+ (R11945, EC 7.1.1.2). Catalysed by NADH-quinone oxidoreductase subunit A: FNC98_05510; NADH-quinone oxidoreductase subunit B: FNC98_05515; NADH-quinone oxidoreductase subunit E: nuoE (FNC98_05525); NADH-quinone oxidoreductase subunit F: nuoF (FNC98_05530); NADH-quinone oxidoreductase subunit G: nuoG (FNC98_05535); NADH-quinone oxidoreductase subunit H: nuoH (FNC98_05540); NADH-quinone oxidoreductase subunit I: nuoI (FNC98_05545); NADH-quinone oxidoreductase subunit J: nuoJ (FNC98_05550); NADH-quinone oxidoreductase subunit K: nuoK (FNC98_05555); NADH-quinone oxidoreductase subunit L: nuoL (FNC98_05560); NADH-quinone oxidoreductase subunit M: FNC98_05565; NADH-quinone oxidoreductase subunit N: FNC98_05570; NADH-quinone oxidoreductase subunit C/D: nuoC (FNC98_05520).

Other genes on the map
- petA (FNC98_02520): ubiquinol-cytochrome c reductase iron-sulfur subunit [K00411; EC 7.1.1.8]
- FNC98_02525: cytochrome bc complex cytochrome b subunit [K00412]
- FNC98_02530: cytochrome c1 [K00413]
- FNC98_15370: protoheme IX farnesyltransferase [K02257; EC 2.5.1.141]
- FNC98_08210: cytochrome C oxidase subunit IV [K02277; EC 7.1.1.9]
- FNC98_08215: bb3-type cytochrome oxidase subunit IV [K02276; EC 7.1.1.9]
- FNC98_08220: cytochrome c oxidase subunit III [K02276; EC 7.1.1.9]
- FNC98_15345: cytochrome c oxidase subunit 3 [K02276; EC 7.1.1.9]
- FNC98_08225: cytochrome c oxidase subunit I [K02274; EC 7.1.1.9]
- ctaD (FNC98_15335): cytochrome c oxidase subunit I [K02274; EC 7.1.1.9]
- coxB (FNC98_08230): cytochrome c oxidase subunit II [K02275; EC 7.1.1.9]
- coxB (FNC98_15330): cytochrome c oxidase subunit II [K02275; EC 7.1.1.9]
- FNC98_15340: cytochrome c oxidase assembly protein [K02258]
- FNC98_15365: heme A synthase [K02259; EC 1.17.99.9]
- ccoN (FNC98_07545): cytochrome-c oxidase, cbb3-type subunit I [K00404; EC 7.1.1.9]
- ccoO (FNC98_07540): cytochrome-c oxidase, cbb3-type subunit II [K00405]
- FNC98_07535: CcoQ/FixQ family Cbb3-type cytochrome c oxidase assembly chaperone [K00407]
- ccoP (FNC98_07530): cytochrome-c oxidase, cbb3-type subunit III [K00406]
- atpA (FNC98_16655): F0F1 ATP synthase subunit alpha [K02111; EC 7.1.2.2, 7.2.2.1]
- atpD (FNC98_16645): F0F1 ATP synthase subunit beta [K02112; EC 7.1.2.2, 7.2.2.1]
- atpG (FNC98_16650): F0F1 ATP synthase subunit gamma [K02115]
- atpH (FNC98_16660): F0F1 ATP synthase subunit delta [K02113]
- atpC (FNC98_16640): F0F1 ATP synthase subunit epsilon [K02114]
- atpB (FNC98_16675): F0F1 ATP synthase subunit A [K02108]
- atpF (FNC98_16665): F0F1 ATP synthase subunit B [K02109]
- atpE (FNC98_16670): F0F1 ATP synthase subunit C [K02110]
- FNC98_02070: inorganic diphosphatase [K01507; EC 3.6.1.1]
- FNC98_03825: polyphosphate kinase [K22468; EC 2.7.4.34]

Modules complete in this genome
- Cytochrome c oxidase, cbb3-type (M00156)
- NADH:quinone oxidoreductase, prokaryotes (M00144)
- Succinate dehydrogenase, prokaryotes (M00149)
- Cytochrome bc1 complex respiratory unit (M00151)
- Cytochrome c oxidase, prokaryotes (M00155)
- F-type ATPase, prokaryotes and chloroplasts (M00157)
